Reactions with no subsystem in Hungatella hathewayi 1 (metagenomic species pangenome msp_0044) (part 1 of 3)
Subsystem of Gut microbiome atlas model msp_0044, a genome-scale metabolic model of Hungatella hathewayi 1 (metagenomic species pangenome msp_0044). It holds 567 reactions.

- 2 Melitose <=> Sucrose + 1F-alpha-D-Galactosylraffinose in the cytosol. Raffinose:raffinose alpha-D-galactosyltransferase (EC 2.4.1.166), no gene assigned.
- 4-(4-Deoxy-beta-D-gluc-4-enuronosyl)-D-galacturonate => 2 5-Dehydro-4-deoxy-D-glucuronate in the cytosol. 4-(4-Deoxy-beta-D-gluc-4-enuronosyl)-D-galacturonate lyase (EC 4.2.2.6), no gene assigned.
- NADH + H2O2 + H+ => 2 H2O + NAD in the cytosol. NADH:hydrogen-peroxide oxidoreductase (EC 1.11.1.1), no gene assigned.
- NADH + H+ + CoA-disulfide => NAD + 2 CoA in the cytosol. CoA:NAD+ oxidoreductase (EC 1.8.1.14), no gene assigned.
- Phosphate + PPi => H2O + Triphosphate in the cytosol. Triphosphate phosphohydrolase (EC 3.6.1.25, 3.6.1.1), no gene assigned.
- ADP + H+ + Triphosphate => ATP + PPi in the cytosol. ATP:polyphosphate phosphotransferase (EC 2.7.4.1), no gene assigned.
- AMP + H+ + Triphosphate <=> ADP + PPi in the cytosol. adenylate kinase (Inorganic triphosphate) (EC 2.7.4.3), no gene assigned.
- H2O + Adenosine 3-5-bisphosphate => Phosphate + AMP + H+ in the cytosol. Adenosine 3',5'-bisphosphate 3'(2')-phosphohydrolase (EC 3.1.3.7), no gene assigned.
- NH3 + S-Inosyl-L-homocysteine => H2O + S-Adenosyl-homocysteine + H+ in the cytosol. S-Adenosyl-L-homocysteine aminohydrolase (EC 3.5.4.28), no gene assigned.
- 2 S-Adenosyl-L-methionine + 2 H+ + Uroporphyrin III <=> 2 S-Adenosyl-homocysteine + Sirohydrochlorin in the cytosol. S-Adenosyl-L-methionine:uroporphyrin-III C-methyltransferase (EC 2.1.1.107), no gene assigned.
- S-Adenosyl-L-methionine + Cobalt-precorrin 2 <=> S-Adenosyl-homocysteine + H+ + Cobalt-precorrin 3 in the cytosol. S-adenosyl-L-methionine:cobalt-factor-II C20-methyltransferase (EC 2.1.1.151), no gene assigned.
- 2 S-Adenosyl-L-methionine + UroporphyrinogenIII <=> 2 S-Adenosyl-homocysteine + 4 H+ + Sirohydrochlorin in the cytosol. uroporphyrinogen methyltransferase (EC 2.1.1.107), no gene assigned.
- Fe2+ + Sirohydrochlorin <=> 2 H+ + Siroheme in the cytosol. sirohydrochlorin ferrochelatase, no gene assigned.
- 54.613 H2O + 59.98 ATP + 0.001787 NAD + 4.5e-05 NADH + 0.000335 NADPH + 0.000112 NADP + 0.000168 CoA + 0.01128 NH3 + 0.000223 FAD + 0.000223 Pyridoxal phosphate + 0.000223 S-Adenosyl-L-methionine + 0.000279 Acetyl-CoA + 0.2557 L-Glutamate + 0.000223 Heme + 0.003008 Mn2+ + 0.5953 Glycine + 0.003008 Zn2+ + 0.4991 L-Alanine + 0.2091 GTP + 0.3334 L-Lysine + 0.2342 L-Aspartate + 0.000223 GSH + 0.00376 Sulfate + 0.2874 L-Arginine + 0.1298 CTP + 0.2557 L-Glutamine + 0.2097 L-Serine + 0.000223 TPP + 0.003008 Cu2+ + 0.1493 L-Methionine + 0.1401 UTP + 0.004512 Ca2+ + 0.05523 L-Tryptophan + 0.18 L-Phenylalanine + 0.134 L-Tyrosine + 3.1e-05 Malonyl-CoA + 9.8e-05 Succinyl-CoA + 0.08899 L-Cysteine + 0.000223 Tetrahydrofolate + 0.004512 Cl- + 0.4378 L-Leucine + 0.02481 dATP + 0.03327 Putrescine + 0.0921 L-Histidine + 0.000223 5-10-Methylenetetrahydrofolate + 0.2148 L-Proline + 0.2342 L-Asparagine + 0.003008 Co2+ + 0.4119 L-Valine + 0.2465 L-Threonine + 0.000223 10-Formyltetrahydrofolate + 0.000223 Chorismate + 0.000223 Riboflavin + 0.02561 dGTP + 0.007519 Mg + 0.006744 Spermidine + 0.2823 L-Isoleucine + 0.000223 5-Methyltetrahydrofolate + 0.02561 dCTP + 0.02481 TTP + 0.000223 Siroheme + 5.5e-05 Bactoprenyl diphosphate + 0.006767 Fe2+ + 0.006767 fe3 + 0.001345 two linked disacharide tripeptide murein units (uncrosslinked, middle of chain) + 0.000605 two disacharide linked murein units, tripeptide crosslinked tetrapeptide (A2pm->D-ala) (middle of chain) + 0.005381 two linked disacharide tetrapeptide murein units (uncrosslinked, middle of chain) + 0.005448 two disacharide linked murein units, tetrapeptide corsslinked tetrapeptide (A2pm->D-ala) (middle of chain) + 0.000673 three disacharide linked murein units (tetrapeptide crosslinked tetrapeptide (A2pm->D-ala) & tetrapeptide corsslinked tetrapeptide (A2pm->D-ala)) (middle of chain) => 59.81 ADP + 58.8062 Phosphate + 0.7498 PPi + 59.81 H+ + Biomass in the cytosol. Biomass_Bacteria, no gene assigned.
- H2O + H+ + 2,3-Diaminopropionate => 2 NH3 + Pyruvate in the cytosol. 2,3-Diaminopropionate ammonia-lyase (EC 4.3.1.15), no gene assigned.
- H2O + Cystathionine <=> NH3 + Pyruvate + Homocysteine in the cytosol. Cystathionine L-homocysteine-lyase (deaminating) (EC 4.4.1.8), no gene assigned.
- TPP + ALCTT <=> Pyruvate + 2-Hydroxyethyl-ThPP in the cytosol. 2-Acetolactate pyruvate-lyase (carboxylating) (EC 2.2.1.6), no gene assigned.
- NADH + Pyruvate + H+ + L-Norvaline => H2O + NAD + (2S)-2-{[1-(R)-Carboxyethyl]amino}pentanoate in the cytosol. (2S)-2-{[1-(R)-carboxyethyl]amino}pentanoate dehydrogenase (NAD+, (EC 1.5.1.28), no gene assigned.
- CoA + Pyruvate + Oxidizedferredoxin => CO2 + Acetyl-CoA + H+ + Reducedferredoxin in the cytosol. rxn05938 (EC 1.2.7.1), no gene assigned.
- Acetyl-CoA + Maltose => CoA + Acetyl-maltose in the cytosol. Acetyl-CoA:maltose O-acetyltransferase (EC 2.3.1.79), no gene assigned.
- Acetyl-CoA + Bekanamycin => CoA + H+ + N6'-Acetylkanamycin-B in the cytosol. Acetyl-CoA:kanamycin-B N6'-acetyltransferase (EC 2.3.1.82), no gene assigned.
- CoA + 2-Oxoglutarate + H+ + dTDP-4-acetamido-4,6-dideoxy-D-glucose <=> Acetyl-CoA + L-Glutamate + dTDP-4-oxo-6-deoxy-D-glucose in the cytosol. dTDP-4-acetamido-4,6-dideoxy-D-glucose:2-oxoglutarate (EC 2.6.1.33), no gene assigned.
- Acetyl-CoA + Chloramphenicol => CoA + Chloramphenicol 3-acetate in the cytosol. Acetyl-CoA:chloramphenicol O3-acetyltransferase (EC 2.3.1.28), no gene assigned.
- Acetyl-CoA + N-Hydroxyarylamine => CoA + N-Acetoxyarylamine in the cytosol. Acetyl-CoA:N-hydroxyarylamine O-acetyltransferase (EC 2.3.1.118), no gene assigned.
- 14 NADPH + Acetyl-CoA + 20 H+ + 7 Malonyl-CoA => 6 H2O + 14 NADP + 8 CoA + 7 CO2 + Palmitate in the cytosol. KAS8 (EC 2.3.1.41), no gene assigned.
- 12 NADPH + Acetyl-CoA + 17 H+ + 6 Malonyl-CoA => 5 H2O + 12 NADP + 7 CoA + 6 CO2 + Myristic acid in the cytosol. b-ketoacyl synthetase (n-C14:0) (EC 2.3.1.41), no gene assigned.
- Acetyl-CoA + beta-D-Galactoside => CoA + 6-Acetyl-beta-D-galactoside in the cytosol. Acyl-CoA:beta-D-galactoside 6-acetyltransferase (EC 2.3.1.18), no gene assigned.
- Acetyl-CoA + 2-Arylethylamine => CoA + N-Acetyl-2-arylethylamine in the cytosol. acetyl-CoA:2-arylethylamine N-acetyltransferase (EC 2.3.1.87), no gene assigned.
- Acetyl-CoA + 2-Deoxystreptamine antibiotic => CoA + N3'-Acetyl-2-deoxystreptamine antibiotic in the cytosol. Acetyl-CoA:2-deoxystreptamine-antibiotic N3'-acetyltransferase (EC 2.3.1.81), no gene assigned.
- Acetyl-CoA + Carboxybiotin-carboxyl-carrier protein => Malonyl-CoA + Holo-[carboxylase] in the cytosol. Acetyl-CoA:carbon-dioxide ligase (ADP-forming) (EC 6.4.1.2), no gene assigned.
- 10 NADPH + 14 H+ + 5 Malonyl-CoA + Isobutyryl-CoA => 4 H2O + 10 NADP + 6 CoA + 5 CO2 + fa1 in the cytosol. KAS1 (EC 2.3.1.41), no gene assigned.
- ATP + CoA + H+ + fa1 => PPi + AMP + fa1coa in the cytosol. FACOAL140(ISO) (EC 6.2.1.3), no gene assigned.
- Glycerol-3-phosphate + 0.1 Palmitoyl-CoA + 0.03 strcoa + 0.03 Myristoyl-CoA + 0.07 fa11coa + 0.17 fa12coa + 0.01 fa1coa + 0.2 fa3coa + 0.34 fa4coa + 0.05 fa6coa <=> CoA + 0.01 1ag3p_BS in the cytosol. G3POA_BS (EC 2.3.1.15), no gene assigned.
- Glycerol-3-phosphate + 0.1 Palmitoyl-CoA + 0.03 strcoa + 0.03 Myristoyl-CoA + 0.07 Iso-C17:0 CoA + 0.17 Anteiso-C17:0 CoA + 0.01 Iso-C14:0 CoA + 0.2 Iso-C15:0 CoA + 0.34 Anteiso-C15:0 CoA + 0.05 Iso-C16:0 CoA <=> CoA + 0.01 1ag3p_BS in the cytosol. glycerol-3-phosphate O-acyltransferase (EC 2.3.1.15), no gene assigned.
- Glycerol-3-phosphate + fa1coa => CoA + 1-isotetradecanoyl-sn-glycerol 3-phosphate in the cytosol. isotetradecanoyl-glycerol-3-phosphate O-acyltransferase (EC 2.3.1.15), no gene assigned.
- fa1coa + 1-isotetradecanoyl-sn-glycerol 3-phosphate => CoA + 1,2-diisotetradecanoyl-sn-glycerol 3-phosphate in the cytosol. isotetradecanoyl-1-acylglycerol-3-phosphate O-acyltransferase (EC 2.3.1.51), no gene assigned.
- CTP + 1,2-diisotetradecanoyl-sn-glycerol 3-phosphate <=> PPi + CDP-1,2-diisotetradecanoylglycerol in the cytosol. isotetradecanoyl-phosphatidate cytidylyltransferase (EC 2.7.7.41), no gene assigned.
- L-Serine + CDP-1,2-diisotetradecanoylglycerol => CMP + H+ + Diisotetradecanoylphosphatidylserine in the cytosol. isotetradecanoyl-CDPdiacylglycerol-serine O-phosphatidyltransferase (EC 2.7.8.8), no gene assigned.
- ATP + CoA + H+ + fa1 => PPi + AMP + Iso-C14:0 CoA in the cytosol. fatty-acid--CoA ligase (Iso-C14:0) (EC 6.2.1.3), no gene assigned.
- 12 NADPH + 17 H+ + 6 Malonyl-CoA + Isovaleryl-CoA => 5 H2O + 12 NADP + 7 CoA + 6 CO2 + fa11 in the cytosol. KAS11 (EC 2.3.1.41), no gene assigned.
- ATP + CoA + H+ + fa11 => PPi + AMP + fa11coa in the cytosol. FACOAL170(ISO) (EC 6.2.1.3), no gene assigned.
- Glycerol-3-phosphate + fa11coa => CoA + 1-isoheptadecanoyl-sn-glycerol 3-phosphate in the cytosol. isoheptadecanoyl-glycerol-3-phosphate O-acyltransferase (EC 2.3.1.15), no gene assigned.
- fa11coa + 1-isoheptadecanoyl-sn-glycerol 3-phosphate => CoA + 1,2-diisoheptadecanoyl-sn-glycerol 3-phosphate in the cytosol. isoheptadecanoyl-1-acylglycerol-3-phosphate O-acyltransferase (EC 2.3.1.51), no gene assigned.
- CTP + 1,2-diisoheptadecanoyl-sn-glycerol 3-phosphate <=> PPi + CDP-1,2-diisoheptadecanoylglycerol in the cytosol. isoheptadecanoyl-phosphatidate cytidylyltransferase (EC 2.7.7.41), no gene assigned.
- L-Serine + CDP-1,2-diisoheptadecanoylglycerol => CMP + H+ + Diisoheptadecanoylphosphatidylserine in the cytosol. isoheptadecanoyl-CDPdiacylglycerol-serine O-phosphatidyltransferase (EC 2.7.8.8), no gene assigned.
- ATP + CoA + H+ + fa11 => PPi + AMP + Iso-C17:0 CoA in the cytosol. fatty-acid--CoA ligase (Iso-C17:0) (EC 6.2.1.3), no gene assigned.
- 12 NADPH + 17 H+ + 6 Malonyl-CoA + 2-Methylbutyryl-CoA => 5 H2O + 12 NADP + 7 CoA + 6 CO2 + fa12 in the cytosol. KAS12 (EC 2.3.1.41), no gene assigned.
- ATP + CoA + H+ + fa12 => PPi + AMP + fa12coa in the cytosol. FACOAL170(anteiso) (EC 6.2.1.3), no gene assigned.
- Glycerol-3-phosphate + fa12coa => CoA + 1-anteisoheptadecanoyl-sn-glycerol 3-phosphate in the cytosol. anteisoheptadecanoyl-glycerol-3-phosphate O-acyltransferase (EC 2.3.1.15), no gene assigned.
- fa12coa + 1-anteisoheptadecanoyl-sn-glycerol 3-phosphate => CoA + 1,2-dianteisoheptadecanoyl-sn-glycerol 3-phosphate in the cytosol. anteisoheptadecanoyl-1-acylglycerol-3-phosphate O-acyltransferase (EC 2.3.1.51), no gene assigned.
- CTP + 1,2-dianteisoheptadecanoyl-sn-glycerol 3-phosphate <=> PPi + CDP-1,2-dianteisoheptadecanoylglycerol in the cytosol. anteisoheptadecanoyl-phosphatidate cytidylyltransferase (EC 2.7.7.41), no gene assigned.
- L-Serine + CDP-1,2-dianteisoheptadecanoylglycerol => CMP + H+ + Dianteisoheptadecanoylphosphatidylserine in the cytosol. anteisoheptadecanoyl-CDPdiacylglycerol-serine O-phosphatidyltransferase (EC 2.7.8.8), no gene assigned.
- ATP + CoA + H+ + fa12 => PPi + AMP + Anteiso-C17:0 CoA in the cytosol. fatty-acid--CoA ligase (anteiso-C17:0) (EC 6.2.1.3), no gene assigned.
- 10 NADPH + 14 H+ + 5 Malonyl-CoA + Isovaleryl-CoA => 4 H2O + 10 NADP + 6 CoA + 5 CO2 + fa3 in the cytosol. KAS3 (EC 2.3.1.41), no gene assigned.
- ATP + CoA + H+ + fa3 => PPi + AMP + fa3coa in the cytosol. FACOAL150(ISO) (EC 6.2.1.3), no gene assigned.
- Glycerol-3-phosphate + fa3coa => CoA + 1-isopentadecanoyl-sn-glycerol 3-phosphate in the cytosol. isopentadecanoyl-glycerol-3-phosphate O-acyltransferase (EC 2.3.1.15), no gene assigned.
- fa3coa + 1-isopentadecanoyl-sn-glycerol 3-phosphate => CoA + 1,2-diisopentadecanoyl-sn-glycerol 3-phosphate in the cytosol. isopentadecanoyl-1-acylglycerol-3-phosphate O-acyltransferase (EC 2.3.1.51), no gene assigned.
- CTP + 1,2-diisopentadecanoyl-sn-glycerol 3-phosphate <=> PPi + CDP-1,2-diisopentadecanoylglycerol in the cytosol. isopentadecanoyl-phosphatidate cytidylyltransferase (EC 2.7.7.41), no gene assigned.
- L-Serine + CDP-1,2-diisopentadecanoylglycerol => CMP + H+ + Diisopentadecanoylphosphatidylserine in the cytosol. isopentadecanoyl-CDPdiacylglycerol-serine O-phosphatidyltransferase (EC 2.7.8.8), no gene assigned.
- ATP + CoA + H+ + fa3 => PPi + AMP + Iso-C15:0 CoA in the cytosol. fatty-acid--CoA ligase (Iso-C15:0) (EC 6.2.1.3), no gene assigned.
- 10 NADPH + 14 H+ + 5 Malonyl-CoA + 2-Methylbutyryl-CoA => 4 H2O + 10 NADP + 6 CoA + 5 CO2 + fa4 in the cytosol. KAS4 (EC 2.3.1.41), no gene assigned.
- ATP + CoA + H+ + fa4 => PPi + AMP + fa4coa in the cytosol. FACOAL150(anteiso) (EC 6.2.1.3), no gene assigned.
- Glycerol-3-phosphate + fa4coa => CoA + 1-anteisopentadecanoyl-sn-glycerol 3-phosphate in the cytosol. anteisopentadecanoyl-glycerol-3-phosphate O-acyltransferase (EC 2.3.1.15), no gene assigned.
- fa4coa + 1-anteisopentadecanoyl-sn-glycerol 3-phosphate => CoA + 1,2-dianteisopentadecanoyl-sn-glycerol 3-phosphate in the cytosol. anteisopentadecanoyl-1-acylglycerol-3-phosphate O-acyltransferase (EC 2.3.1.51), no gene assigned.
- CTP + 1,2-dianteisopentadecanoyl-sn-glycerol 3-phosphate <=> PPi + CDP-1,2-dianteisopentadecanoylglycerol in the cytosol. anteisopentadecanoyl-phosphatidate cytidylyltransferase (EC 2.7.7.41), no gene assigned.
- L-Serine + CDP-1,2-dianteisopentadecanoylglycerol => CMP + H+ + Dianteisopentadecanoylphosphatidylserine in the cytosol. anteisopentadecanoyl-CDPdiacylglycerol-serine O-phosphatidyltransferase (EC 2.7.8.8), no gene assigned.
- ATP + CoA + H+ + fa4 => PPi + AMP + Anteiso-C15:0 CoA in the cytosol. fatty-acid--CoA ligase (anteiso-C15:0) (EC 6.2.1.3), no gene assigned.
- 12 NADPH + 17 H+ + 6 Malonyl-CoA + Isobutyryl-CoA => 5 H2O + 12 NADP + 7 CoA + 6 CO2 + fa6 in the cytosol. KAS6 (EC 2.3.1.41), no gene assigned.
- ATP + CoA + H+ + fa6 => PPi + AMP + fa6coa in the cytosol. FACOAL160(ISO) (EC 6.2.1.3), no gene assigned.
- Glycerol-3-phosphate + fa6coa => CoA + 1-isohexadecanoyl-sn-glycerol 3-phosphate in the cytosol. isohexadecanoyl-glycerol-3-phosphate O-acyltransferase (EC 2.3.1.15), no gene assigned.
- fa6coa + 1-isohexadecanoyl-sn-glycerol 3-phosphate => CoA + 1,2-diisohexadecanoyl-sn-glycerol 3-phosphate in the cytosol. isohexadecanoyl-1-acylglycerol-3-phosphate O-acyltransferase (EC 2.3.1.51), no gene assigned.
- CTP + 1,2-diisohexadecanoyl-sn-glycerol 3-phosphate <=> PPi + CDP-1,2-diisohexadecanoylglycerol in the cytosol. isohexadecanoyl-phosphatidate cytidylyltransferase (EC 2.7.7.41), no gene assigned.
- L-Serine + CDP-1,2-diisohexadecanoylglycerol => CMP + H+ + Diisohexadecanoylphosphatidylserine in the cytosol. isohexadecanoyl-CDPdiacylglycerol-serine O-phosphatidyltransferase (EC 2.7.8.8), no gene assigned.
- ATP + CoA + H+ + fa6 => PPi + AMP + Iso-C16:0 CoA in the cytosol. fatty-acid--CoA ligase (Iso-C16:0) (EC 6.2.1.3), no gene assigned.
- 11 NADPH + 16 H+ + 6 Malonyl-CoA + 2-Methylbutyryl-CoA <=> 5 H2O + 11 NADP + 7 CoA + 6 CO2 + Fatty acid (Anteiso-C17:1) in the cytosol. b-ketoacyl synthetase (Anteiso-C17:1) (EC 2.3.1.41), no gene assigned.
- ATP + CoA + Fatty acid (Anteiso-C17:1) => PPi + AMP + Anteiso-C17:1 CoA in the cytosol. fatty-acid--CoA ligase (anteiso-C17:1) (EC 6.2.1.3), no gene assigned.
- 16 NADPH + Acetyl-CoA + 23 H+ + 8 Malonyl-CoA => 7 H2O + 16 NADP + 9 CoA + 8 CO2 + ocdca in the cytosol. b-ketoacyl synthetase (n-C18:0) (EC 2.3.1.41), no gene assigned.
- ATP + CoA + H+ + ocdca => PPi + AMP + strcoa in the cytosol. fatty-acid-CoA ligase (octadecanoate transport via vectoral Co-A coupling) (EC 6.2.1.3), no gene assigned.
- strcoa + 1-octadecanoyl-sn-glycerol 3-phosphate => CoA + 1,2-dioctadecanoyl-sn-glycerol 3-phosphate in the cytosol. stearoyl-1-acylglycerol-3-phosphate O-acyltransferase (EC 2.3.1.51), no gene assigned.
- CTP + 1,2-dioctadecanoyl-sn-glycerol 3-phosphate <=> PPi + CDP-1,2-dioctadecanoylglycerol in the cytosol. CDP-diacylglycerol synthetase (n-C18:0) (EC 2.7.7.41), no gene assigned.
- L-Serine + CDP-1,2-dioctadecanoylglycerol => CMP + H+ + phosphatidylserine dioctadecanoyl in the cytosol. Phosphatidylserine syntase (n-C18:0) (EC 2.7.8.8), no gene assigned.
- 15 NADPH + Acetyl-CoA + 22 H+ + 8 Malonyl-CoA => 7 H2O + 15 NADP + 9 CoA + 8 CO2 + octadecenoate in the cytosol. b-ketoacyl synthetase (n-C18:1) (EC 2.3.1.41), no gene assigned.
- ATP + CoA + H+ + octadecenoate => PPi + AMP + Octadecenoyl-CoA in the cytosol. fatty-acid-CoA ligase (octadecenoate transport via vectoral Co-A coupling) (EC 6.2.1.3), no gene assigned.
- 11 NADPH + 16 H+ + 6 Malonyl-CoA + Isobutyryl-CoA <=> 5 H2O + 11 NADP + 7 CoA + 6 CO2 + Fatty acid (Iso-C16:1) in the cytosol. b-ketoacyl synthetase (Iso-C16:1) (EC 2.3.1.41), no gene assigned.
- ATP + CoA + Fatty acid (Iso-C16:1) => PPi + AMP + Iso-C16:1 CoA in the cytosol. fatty-acid--CoA ligase (Iso-C16:1) (EC 6.2.1.3), no gene assigned.
- 13 NADPH + Acetyl-CoA + 19 H+ + 7 Malonyl-CoA => 6 H2O + 13 NADP + 8 CoA + 7 CO2 + hexadecenoate in the cytosol. b-ketoacyl synthetase (n-C16:1) (EC 2.3.1.41), no gene assigned.
- ATP + CoA + H+ + hexadecenoate => PPi + AMP + Hexadecenoyl-CoA in the cytosol. fatty-acid-CoA ligase (hexadecenoate transport via vectoral Co-A coupling) (EC 6.2.1.3), no gene assigned.
- 11 NADPH + 16 H+ + 6 Malonyl-CoA + Isovaleryl-CoA <=> 5 H2O + 11 NADP + 7 CoA + 6 CO2 + Fatty acid (Iso-C17:1) in the cytosol. b-ketoacyl synthetase (Iso-C17:1) (EC 2.3.1.41), no gene assigned.
- ATP + CoA + Fatty acid (Iso-C17:1) => PPi + AMP + Iso-C17:1 CoA in the cytosol. fatty-acid--CoA ligase (Iso-C17:1) (EC 6.2.1.3), no gene assigned.
- ATP + H2CO3 + Holo-[carboxylase] <=> ADP + Phosphate + H+ + Carboxybiotin-carboxyl-carrier protein in the cytosol. biotin-carboxyl-carrier-protein:carbon-dioxide ligase (ADP-forming) (EC 6.3.4.14), no gene assigned.
- Acetyl-CoA + Anthranilate => CoA + N-Acetylanthranilate in the cytosol. acetyl-CoA:anthranilate acetyltransferase (EC 2.3.1.118), no gene assigned.
- Acetyl-CoA + D-Glucose => CoA + 6-Acetyl-D-glucose in the cytosol. D-glucose O-acetyltransferase (EC 2.3.1.79), no gene assigned.
- Acetyl-CoA + Spermidine => CoA + H+ + N8-Acetylspermidine in the cytosol. Spermidine acetyltransferase (N8) (EC 2.3.1.57), no gene assigned.
- 2 Acetyl-CoA + Spermine => 2 CoA + 2 H+ + N1,N12-Diacetylspermine in the cytosol. Spermidine acetyltransferase (spermine) (EC 2.3.1.57), no gene assigned.
- Acetyl-CoA + 2-Oxoglutarate => CoA + H+ + trans-homoaconitate in the cytosol. alpha-ketoglutarate:CoA ligase (EC 4.1.3.-), no gene assigned.
- Acetyl-CoA + N-Hydroxyarylamine => CoA + N-(Acetyloxy)benzenamine in the cytosol. Acetyl-CoA:N-hydroxyarylamine O-acetyltransferase (EC 2.3.1.118), no gene assigned.
- H2O + 4-Coumaroyl-CoA <=> Acetyl-CoA + p-Hydroxybenzaldehyde in the cytosol. Enoyl-CoA hydratase/aldolase, no gene assigned.
- H2O + NAD + CoA + 4-Coumaroyl-CoA <=> NADH + Acetyl-CoA + H+ + 4-hydroxybenoyl-CoA in the cytosol. 4-hydroxybenzoyl-CoA formation, no gene assigned.
- Acetyl-CoA + Phosphinothricin <=> CoA + N-Acetylphinothricin in the cytosol. acetyl-CoA:phosphinothricin N-acetyltransferase (EC 2.3.1.183), no gene assigned.
- H2O + 4-hydroxybenoyl-CoA <=> CoA + H+ + 4-Hydroxybenzoate in the cytosol. 4-hydroxybenzoate formation, no gene assigned.
- NAD + 4-Hydroxy-benzylalcohol <=> NADH + H+ + p-Hydroxybenzaldehyde in the cytosol. 4-hydroxy-benzyl-alcohol dehydrogenase, no gene assigned.
- ATP + L-Glutamate + 10-Formyltetrahydrofolate => ADP + Phosphate + H+ + 10-Formyl-THF-L-glutamate in the cytosol. 10-Formyltetrahydrofolate:L-glutamate ligase (ADP-forming) (EC 6.3.2.12, 6.3.2.17), no gene assigned.
- ATP + L-Glutamate + 10-Formyl-THF-L-glutamate => ADP + Phosphate + H+ + 10-Formyl-THF-polyglutamate in the cytosol. 10-Formyltetrahydrofolyl L-glutamate:L-glutamate gamma-ligase (EC 6.3.2.17), no gene assigned.
- 2-Oxoglutarate + 4-Hydroxy-L-glutamate <=> L-Glutamate + 4-Hydroxy-2-oxoglutarate in the cytosol. 4-Hydroxy-L-glutamate:2-oxoglutarate aminotransferase (EC 2.6.1.23, 2.6.1.1), no gene assigned.
- 2 L-Glutamate + Oxidizedferredoxin <=> 2-Oxoglutarate + L-Glutamine + 2 H+ + Reducedferredoxin in the cytosol. L-Glutamate:ferredoxin oxidoreductase (transaminating) (EC 1.4.7.1), no gene assigned.
- NADPH + CO2 + 2-Oxoglutarate => NADP + 2 H+ + Oxalosuccinate in the cytosol. Oxalosuccinate:NADP+ oxidoreductase (decarboxylating) (EC 1.1.1.42), no gene assigned.
- CO2 + H+ + Succinyl-CoA + Reducedferredoxin <=> CoA + 2-Oxoglutarate + Oxidizedferredoxin in the cytosol. 2-oxoglutarate synthase (rev) (EC 1.2.7.3), no gene assigned.
- NADH + 2-Oxoglutarate + H+ => NAD + 2-Hydroxyglutarate in the cytosol. rxn11732 (EC 1.1.1.95), no gene assigned.
- 2-Oxoglutarate + D-Lysine <=> L-Glutamate + 2-Oxo-6-aminocaproate in the cytosol. D-Lysine:2-oxoglutarate aminotransferase (EC 2.6.1.21), no gene assigned.
- 2 Oxidizedferredoxin + H2 => 2 H+ + 2 Reducedferredoxin in the cytosol. Reduced ferredoxin:H+ oxidoreductase (EC 1.12.7.2), no gene assigned.
- CoA + 2-Oxobutyrate + Oxidizedferredoxin <=> CO2 + H+ + Propionyl-CoA + Reducedferredoxin in the cytosol. 2-oxobutanoate:ferredoxin 2-oxidoreductase (CoA-propionylating) (EC 1.2.7.1, 1.2.7.2), no gene assigned.
- NADH + Oxidizedferredoxin => NAD + H+ + Reducedferredoxin in the cytosol. Ferredoxin:NAD oxidoreductase (EC 1.18.1.3), no gene assigned.
- dTDP-4-oxo-6-deoxy-D-glucose <=> dTDP-3-oxo-6-deoxy-D-glucose in the cytosol. rxn04286, no gene assigned.
- Pyruvate + H+ + Protein N-pros-phosphohistidine => Phosphoenolpyruvate + Protein histidine in the cytosol. Phosphoenolpyruvate:protein-L-histidine N-pros-phosphotransferase (EC 2.7.3.9), no gene assigned.
- Phosphoenolpyruvate + CDP => Pyruvate + CTP in the cytosol. CTP:pyruvate O2-phosphotransferase (EC 2.7.1.40), no gene assigned.
- CoA + Pyruvate + FMN + H+ => CO2 + Acetyl-CoA + FMNH2 in the cytosol. PDH2 (EC 1.2.7.1), no gene assigned.
- 5-10-Methylenetetrahydrofolate + dUMP + FMNH2 <=> FMN + Tetrahydrofolate + dTMP in the cytosol. TMDSf (EC 2.1.1.45), no gene assigned.
- NAD + Tetrahydrofolate => NADH + 3 H+ + Folate in the cytosol. 5,6,7,8-Tetrahydrofolate:NAD+ oxidoreductase (EC 1.5.1.3), no gene assigned.
- NADP + Tetrahydrofolate => NADPH + 3 H+ + Folate in the cytosol. 5,6,7,8-Tetrahydrofolate:NADP+ oxidoreductase (EC 1.5.1.3), no gene assigned.
- Tetrahydrofolate + S-aminomethyldihydrolipoamide <=> NH3 + 5-10-Methylenetetrahydrofolate + Dihydrolipoamide in the cytosol. glycine-cleavage system (lipoamide) irreversible, mitochondrial (EC 2.1.2.10), no gene assigned.
- 5-10-Methylenetetrahydrofolate + FADH2 <=> FAD + 5-Methyltetrahydrofolate in the cytosol. 5-Methyltetrahyfrofolate:(acceptor) oxidoreductase (EC 1.5.1.20, 1.7.99.5), no gene assigned.
- 5-10-Methylenetetrahydrofolate + FADH2 + tRNA UpsiC => FAD + Tetrahydrofolate + tRNA TpsiC in the cytosol. 5,10-Methylenetetrahydrofolate:tRNA-UpsiC (EC 2.1.1.74), no gene assigned.
- NAD + Dihydrolipoamide <=> NADH + H+ + Lipoamide in the cytosol. Dihydrolipoamide:NAD+ oxidoreductase (EC 1.8.1.4), no gene assigned.
- Glycine + H+ + Lipoamide <=> CO2 + S-aminomethyldihydrolipoamide in the cytosol. glycine-cleavage complex (lipoamide), mitochondrial (EC 1.4.4.2), no gene assigned.
- 4-oxalcitromalate <=> Pyruvate + Oxaloacetate in the cytosol. 4-oxalcitromalate aldolase (EC 4.1.3.17), no gene assigned.
- H2O + Pyruvate + Glyceraldehyde3-phosphate => Phosphate + CO2 + 1-Deoxy-D-xylulose in the cytosol. Hypothetical enzyme, no gene assigned.
- L-Tyrosine + L-Cysteine + 1-Deoxy-D-xylulose => H2O + CO2 + NH3 + Pyruvate + 2 H+ + 4-Methyl-5--2-hydroxyethyl-thiazole + 4-Hydroxy-benzylalcohol in the cytosol. thiazole synthesis from xylulose, no gene assigned.
- Pyruvate + dCTP <=> Phosphoenolpyruvate + dCDP in the cytosol. rxn90004 (EC 2.7.1.40), no gene assigned.
- UDP + Phosphoenolpyruvate => Pyruvate + UTP in the cytosol. UTP:pyruvate O2-phosphotransferase (EC 2.7.1.40), no gene assigned.
- Pyruvate + TTP <=> Phosphoenolpyruvate + dTDP in the cytosol. rxn90005 (EC 2.7.1.40), no gene assigned.
- Phosphoenolpyruvate + IDP => Pyruvate + ITP in the cytosol. ITP:pyruvate O2-phosphotransferase (EC 2.7.1.40), no gene assigned.
- ITP + D-fructose-6-phosphate => IDP + D-fructose-1,6-bisphosphate in the cytosol. ITP:D-fructose-6-phosphate 1-phosphotransferase (EC 2.7.1.11), no gene assigned.
- AMP + ITP <=> ADP + IDP in the cytosol. adentylate kinase (ITP) (EC 2.7.4.3), no gene assigned.
- ITP + Sedoheptulose7-phosphate => IDP + Sedoheptulose 1,7-bisphosphate in the cytosol. ITP:Sedoheptulose 7-phosphate 1-phosphotransferase (EC 2.7.1.11), no gene assigned.
- UTP + D-fructose-6-phosphate => UDP + D-fructose-1,6-bisphosphate in the cytosol. UTP:D-fructose-6-phosphate 1-phosphotransferase (EC 2.7.1.11), no gene assigned.
- UTP + Sedoheptulose7-phosphate => UDP + Sedoheptulose 1,7-bisphosphate in the cytosol. UTP:Sedoheptulose 7-phosphate 1-phosphotransferase (EC 2.7.1.11), no gene assigned.
- UTP + N-Acetyl-D-glucosamine1-phosphate <=> PPi + UDP-N-acetyl-D-galactosamine in the cytosol. UDP-N-acetylglucosamine diphosphorylase (EC 2.7.7.23), no gene assigned.
- H2O + UDP-N-acetyl-D-galactosamine => UMP + N-Acetyl-D-galactosamine 1-phosphate in the cytosol. UDP-N-acetyl-D-galactosamine pyrophosphohydrolase (periplasm) (EC 3.6.1.45), no gene assigned.
- Undecaprenylphosphate + UDP-N-acetylmuramoyl-L-alanyl-D-glutamyl-L-lysyl-D-alanyl-D-alanine <=> UMP + N-acetylmuramoyl-L-alanyl-D-glutamyl-L-lysyl-D-alanyl-D-alanine-diphosphoundecaprenol in the cytosol. UDPMurAc(oyl-L-Ala-D-gamma-Glu-L-Lys-D-Ala-D-Ala):undecaprenyl- (EC 2.7.8.13), no gene assigned.
- UDP-N-acetylglucosamine + N-acetylmuramoyl-L-alanyl-D-glutamyl-L-lysyl-D-alanyl-D-alanine-diphosphoundecaprenol <=> UDP + Undecaprenyl-diphospho-N-acetylmuramoyl-(N-acetylglucosamine)-L-alanyl-D-glutamyl-L-lysyl-D-alanyl-D-alanine in the cytosol. UDP-N-acetylglucosamine-N-acetylmuramyl-(pentapeptide)pyrophosphoryl-undecaprenol N-acetylglucosamine transferase (EC 2.4.1.227), no gene assigned.
- ATP + NH3 + Undecaprenyl-diphospho-N-acetylmuramoyl-(N-acetylglucosamine)-L-alanyl-D-glutamyl-L-lysyl-D-alanyl-D-alanine => ADP + Phosphate + H+ + Undecaprenyl-diphospho-N-acetylmuramoyl-(N-acetylglucosamine)-L-alanyl-D-glutaminyl-L-lysyl-D-alanyl-D-alanine in the cytosol. Undecaprenyl-diphospho-N-acetylmuramoyl-(N-acetylglucosamine)- (EC 6.3.1.2), no gene assigned.
- UTP + Mevalonic acid => UDP + 5-phosphomevalonate in the cytosol. mevalonate kinase (utp) (EC 2.7.1.36), no gene assigned.
- NADH + NH3 + Oxaloacetate + H+ => H2O + NAD + L-Aspartate in the cytosol. L-aspartate:NAD+ oxidoreductase (deaminating) (EC 1.4.1.21), no gene assigned.
- NADPH + NH3 + Oxaloacetate + H+ => H2O + NADP + L-Aspartate in the cytosol. L-aspartate:NADP+ oxidoreductase (deaminating) (EC 1.4.1.21), no gene assigned.
- CTP + D-fructose-6-phosphate => CDP + D-fructose-1,6-bisphosphate in the cytosol. CTP:D-fructose-6-phosphate 1-phosphotransferase (EC 2.7.1.11), no gene assigned.
- CTP + Sedoheptulose7-phosphate => CDP + Sedoheptulose 1,7-bisphosphate in the cytosol. CTP:Sedoheptulose 7-phosphate 1-phosphotransferase (EC 2.7.1.11), no gene assigned.
- CTP + N-Acylneuraminate => PPi + CMP-N-acylneuraminate in the cytosol. CTP:N-acylneuraminate cytidylyltransferase (EC 2.7.7.43), no gene assigned.
- CTP + 1,2-didodecanoyl-sn-glycerol 3-phosphate <=> PPi + CDP-1,2-didodecanoylglycerol in the cytosol. CDP-diacylglycerol synthetase (n-C12:0) (EC 2.7.7.41), no gene assigned.
- L-Serine + CDP-1,2-didodecanoylglycerol => CMP + H+ + phosphatidylserine didodecanoyl in the cytosol. Phosphatidylserine syntase (n-C12:0) (EC 2.7.8.8), no gene assigned.
- CTP + 1,2-ditetradecanoyl-sn-glycerol 3-phosphate <=> PPi + CDP-1,2-ditetradecanoylglycerol in the cytosol. CDP-diacylglycerol synthetase (n-C14:0) (EC 2.7.7.41), no gene assigned.
- L-Serine + CDP-1,2-ditetradecanoylglycerol => CMP + H+ + phosphatidylserine ditetradecanoyl in the cytosol. Phosphatidylserine syntase (n-C14:0) (EC 2.7.8.8), no gene assigned.
- CTP + 1,2-ditetradec-7-enoyl-sn-glycerol 3-phosphate <=> PPi + CDP-1,2-ditetradec-7-enoylglycerol in the cytosol. CDP-diacylglycerol synthetase (n-C14:1) (EC 2.7.7.41), no gene assigned.
- L-Serine + CDP-1,2-ditetradec-7-enoylglycerol => CMP + H+ + phosphatidylserine ditetradec-7-enoyl in the cytosol. Phosphatidylserine syntase (n-C14:1) (EC 2.7.8.8), no gene assigned.
- CTP + 1,2-dihexadecanoyl-sn-glycerol 3-phosphate <=> PPi + CDP-1,2-dihexadecanoylglycerol in the cytosol. CDP-diacylglycerol synthetase (n-C16:0) (EC 2.7.7.41), no gene assigned.
- L-Serine + CDP-1,2-dihexadecanoylglycerol => CMP + H+ + phosphatidylserine dihexadecanoyl in the cytosol. Phosphatidylserine syntase (n-C16:0) (EC 2.7.8.8), no gene assigned.
- CTP + 1,2-dihexadec-9-enoyl-sn-glycerol 3-phosphate <=> PPi + CDP-1,2-dihexadec-9-enoylglycerol in the cytosol. CDP-diacylglycerol synthetase (n-C16:1) (EC 2.7.7.41), no gene assigned.
- L-Serine + CDP-1,2-dihexadec-9-enoylglycerol => CMP + H+ + phosphatidylserine dihexadec-9-enoyl in the cytosol. Phosphatidylserine syntase (n-C16:1) (EC 2.7.8.8), no gene assigned.
- CTP + 1,2-dioctadec-11-enoyl-sn-glycerol 3-phosphate <=> PPi + CDP-1,2-dioctadec-11-enoylglycerol in the cytosol. CDP-diacylglycerol synthetase (n-C18:1) (EC 2.7.7.41), no gene assigned.
- L-Serine + CDP-1,2-dioctadec-11-enoylglycerol => CMP + H+ + phosphatidylserine dioctadec-11-enoyl in the cytosol. Phosphatidylserine syntase (n-C18:1) (EC 2.7.8.8), no gene assigned.
- CTP + flavodoxin (reduced) <=> H2O + dCTP + flavodoxin (oxidized) in the cytosol. ribonucleoside-triphosphate reductase (CTP) (flavodoxin), no gene assigned.
- NADPH + H+ + flavodoxin (oxidized) <=> NADP + flavodoxin (reduced) in the cytosol. flavodoxin reductase (NADPH) (EC 1.18.1.2), no gene assigned.
- ATP + flavodoxin (reduced) <=> H2O + dATP + flavodoxin (oxidized) in the cytosol. ribonucleoside-triphosphate reductase (ATP) (flavodoxin), no gene assigned.
- H+ + dATP + 3-Phosphoglycerate <=> dADP + 1,3-Bisphospho-D-glycerate in the cytosol. rxn90003 (EC 2.7.2.3), no gene assigned.
- H2O + 1,3-Bisphospho-D-glycerate => Phosphate + 2 H+ + 3-Phosphoglycerate in the cytosol. 3-Phospho-D-glyceroyl phosphate phosphohydrolase (EC 3.6.1.7), no gene assigned.
- H+ + 3-Phosphoglycerate + dGTP <=> 1,3-Bisphospho-D-glycerate + dGDP in the cytosol. rxn90002 (EC 2.7.2.3), no gene assigned.
- CTP + L-Cysteine + 4-phosphopantothenate => Phosphate + H+ + CDP + (R)-4'-Phosphopantothenoyl-L-cysteine in the cytosol. phosphopantothenate-cysteine ligase (EC 6.3.2.5), no gene assigned.
- 2-Oxobutyrate + 2-Hydroxyethyl-ThPP => TPP + 2-Aceto-2-hydroxybutanoate in the cytosol. (S)-2-Aceto-2-hydroxybutanoate pyruvate-lyase (carboxylating) (EC 2.2.1.6), no gene assigned.
- TPP + D-Xylulose5-phosphate <=> Glyceraldehyde3-phosphate + 2-(1,2-Dihydroxyethyl)-TPP in the cytosol. D-xylulose-5-phosphate:thiamin diphosphate (EC 2.2.1.1, 2.2.1.3), no gene assigned.
- TPP + Sedoheptulose7-phosphate <=> ribose-5-phosphate + 2-(1,2-Dihydroxyethyl)-TPP in the cytosol. D-Sedoheptulose-7-phosphate:thiamin diphosphate (EC 2.2.1.1), no gene assigned.
- H2O + Acetamide => NH3 + Acetate in the cytosol. Acetamide amidohydrolase (EC 3.5.1.4), no gene assigned.
- Selenocysteine + O-Acetylhomoserine <=> Acetate + H+ + Selenocystathionine in the cytosol. O-Acetylhomoserine succinate-lyase (adding cysteine) (EC 2.5.1.48), no gene assigned.
- Malonate + Acetyl-ACP <=> Acetate + Malonyl-acyl-carrierprotein- in the cytosol. acetyl-[acyl-carrier-protein]: malonateS-[acyl-carrier-protein]transferase (EC 2.3.1.187), no gene assigned.
- H+ + Malonyl-acyl-carrierprotein- + cis-dec-3-enoyl-[acyl-carrier protein] => CO2 + ACP + 3-oxo-cis-dodec-5-enoyl-[acyl-carrier protein] in the cytosol. 3-oxoacyl-[acyl-carrier-protein] synthase (n-C12:1) (EC 2.3.1.41), no gene assigned.
- CoA + Myristoyl-ACP <=> Myristoyl-CoA + ACP in the cytosol. tetradecanoyl-ACP:[acyl-carrier-protein] transferase (EC 2.3.1.1), no gene assigned.
- Glycerol-3-phosphate + Myristoyl-CoA => CoA + 1-tetradecanoyl-sn-glycerol 3-phosphate in the cytosol. myristoyl-glycerol-3-phosphate O-acyltransferase (EC 2.3.1.15), no gene assigned.
- Myristoyl-ACP + 1-tetradecanoyl-sn-glycerol 3-phosphate => ACP + 1,2-ditetradecanoyl-sn-glycerol 3-phosphate in the cytosol. 1-tetradecanoyl-sn-glycerol 3-phosphate O-acyltransferase (n-C14:0) (EC 2.3.1.51), no gene assigned.
- Tetradecenoyl-ACP + 1-tetradec-7-enoyl-sn-glycerol 3-phosphate <=> ACP + 1,2-ditetradec-7-enoyl-sn-glycerol 3-phosphate in the cytosol. 1-tetradec-7-enoyl-sn-glycerol 3-phosphate O-acyltransferase (n-C14:1) (EC 2.3.1.51), no gene assigned.
- Octadecenoyl-ACP + 1-octadec-11-enoyl-sn-glycerol 3-phosphate <=> ACP + 1,2-dioctadec-11-enoyl-sn-glycerol 3-phosphate in the cytosol. 1-octadec-7-enoyl-sn-glycerol 3-phosphate O-acyltransferase (n-C18:1) (EC 2.3.1.51), no gene assigned.
- Glycerol-3-phosphate + Tetradecenoyl-ACP <=> ACP + 1-tetradec-7-enoyl-sn-glycerol 3-phosphate in the cytosol. glycerol-3-phosphate acyltransferase (C14:1) (EC 2.3.1.15), no gene assigned.
- Glycerol-3-phosphate + Octadecenoyl-ACP <=> ACP + 1-octadec-11-enoyl-sn-glycerol 3-phosphate in the cytosol. glycerol-3-phosphate acyltransferase (C18:1) (EC 2.3.1.15), no gene assigned.
- 6 NADPH + 9 H+ + 3 Malonyl-acyl-carrierprotein- + Iso-C7:0 ACP <=> 3 H2O + 6 NADP + 3 CO2 + 3 ACP + Iso-C13:0 ACP in the cytosol. b-ketoacyl synthetase (Iso-C13:0) (EC 2.3.1.41), no gene assigned.
- 8 NADPH + 12 H+ + 4 Malonyl-acyl-carrierprotein- + Iso-C6:0 ACP <=> 4 H2O + 8 NADP + 4 CO2 + 4 ACP + Iso-C14:0 ACP in the cytosol. b-ketoacyl synthetase (Iso-C14:0) (EC 2.3.1.41), no gene assigned.
- 8 NADPH + 12 H+ + 4 Malonyl-acyl-carrierprotein- + Iso-C7:0 ACP <=> 4 H2O + 8 NADP + 4 CO2 + 4 ACP + iso-C15:0 ACP in the cytosol. b-ketoacyl synthetase (Iso-C15:0) (EC 2.3.1.41), no gene assigned.
- 10 NADPH + 15 H+ + 5 Malonyl-acyl-carrierprotein- + Fatty Acid (n-C5:0 ACP) <=> 5 H2O + 10 NADP + 5 CO2 + 5 ACP + pentadecanoyl-ACP (n-C15:0ACP) in the cytosol. b-ketoacyl synthetase (C15:0) (EC 2.3.1.41), no gene assigned.
- 10 NADPH + 15 H+ + 5 Malonyl-acyl-carrierprotein- + Iso-C6:0 ACP <=> 5 H2O + 10 NADP + 5 CO2 + 5 ACP + Iso-C16:0 ACP in the cytosol. b-ketoacyl synthetase (Iso-C16:0) (EC 2.3.1.41), no gene assigned.
- 10 NADPH + 15 H+ + 5 Malonyl-acyl-carrierprotein- + Iso-C7:0 ACP <=> 5 H2O + 10 NADP + 5 CO2 + 5 ACP + Iso-C17:0 ACP in the cytosol. b-ketoacyl synthetase (Iso-C17:0) (EC 2.3.1.41), no gene assigned.
- 12 NADPH + 18 H+ + 6 Malonyl-acyl-carrierprotein- + Fatty Acid (n-C5:0 ACP) <=> 6 H2O + 12 NADP + 6 CO2 + 6 ACP + heptadecanoyl-ACP (n-C17:0ACP) in the cytosol. b-ketoacyl synthetase (C17:0) (EC 2.3.1.41), no gene assigned.